One subsystem of Lreu_MM2_3 (Lactobacillus_reuteri_MM41A_GEM), a genome-scale metabolic model of Limosilactobacillus reuteri: 3 reactions and 9 genes.
The model file names no subsystems; reactions are grouped by the subsystem or pathway that their identifiers have in BiGG, VMH, KEGG or MetaCyc, so a group may be only a fragment of its pathway.

1. alcohol dehydrogenase (D-glyceraldehyde to glycerol, NADP), EC 1.1.1.2, 1.1.1.21, 1.1.1.372
   D-Glyceraldehyde + H+ + NADPH <=> Glycerol + NADP+  (cytosol)
   Genes: HMPREF0535_RS02970

2. glycerol dehydratase, EC 4.2.1.30
   Glycerol [cytosol] <=> 3_Hydroxypropanal [default] + H2O [cytosol]
   Genes: HMPREF0535_RS02040 or HMPREF0535_RS02020 or HMPREF0535_RS02060 or HMPREF0535_RS02035 or HMPREF0535_RS02055 or HMPREF0535_RS02045 or HMPREF0535_RS02050

3. aldehyde dehydrogenase (D-glyceraldehyde, NAD), EC 1.2.1.3
   D-Glyceraldehyde + H2O + NAD+ => (R)-Glycerate + 2 H+ + NADH  (cytosol)
   Genes: HMPREF0535_RS05920

Subsystem: Glycerolipid metabolism